One subsystem of AGORA2 Escherichia coli PA14, a genome-scale metabolic model of Escherichia coli PA14, version 2.01: 13 reactions and 20 genes.

reaction | equation | compartment | EC | gene rule | PMID
Formate Dehydrogenase | Formate + NAD+ => CO2 + NADH | cytosol | 1.2.1.2 | ECPA14_RS11750 or (ECPA14_RS11735 or ECPA14_RS11740) or ECPA14_RS11745 or ECPA14_RS11890 or ECPA14_RS26640 or ECPA14_RS26630 or ECPA14_RS26635 or ECPA14_RS26650 | -
Glycolaldehyde dehydrogenase | glycolaldehyde + H2O + NAD+ <=> glycolate + 2 H+ + NADH | cytosol | 1.2.1.21 | ECPA14_RS11415 | -
Glyoxylate synthase, reversible | CoA + H+ + L-malate <=> Acetyl-CoA + glyoxylate + H2O | cytosol | 2.3.3.9 | 1005495.3.4942_44.peg | -
glyoxalate carboligase | 2 glyoxylate + H+ => 2-Hydroxy-3-oxopropanoate + CO2 | cytosol | 4.1.1.47 | ECPA14_RS03930 | -
hydroxypyruvate isomerase | 3-hydroxypyruvate <=> 2-Hydroxy-3-oxopropanoate | cytosol | 5.3.1.22 | ECPA14_RS03935 | -
tartronate semialdehyde reductase irreversible | 2-Hydroxy-3-oxopropanoate + H+ + NADH => D-glycerate + NAD+ | cytosol | - | ECPA14_RS22245 or ECPA14_RS03940 | -
tartronate semialdehyde reductase, NADP | 2-Hydroxy-3-oxopropanoate + H+ + NADPH <=> D-glycerate + NADP+ | cytosol | 1.1.1.60 | ECPA14_RS22245 or ECPA14_RS03940 | -
lacaldehyde reductase (S-propane-1,2-diol forming) | H+ + (S)-lactaldehyde + NADH <=> (S)-propane-1,2-diol + NAD+ | cytosol | 1.1.1.77 | ECPA14_RS20415 | -
Phosphoglycolate Phosphatase | 2-phosphonatoglycolate(3-) + H2O => glycolate + phosphate | cytosol | 3.1.3.18 | ECPA14_RS23450 | -
(R,R)-tartrate carboxy-lyase (D-glycerate-forming), irreversible | H+ + L-tartrate => CO2 + D-glycerate | cytosol | - | ECPA14_RS13935 and ECPA14_RS13935 | -
L(+)-tartrate dehydratase | L-tartrate => H2O + Oxaloacetate | cytosol | 4.2.1.32 | ECPA14_RS21930 or ECPA14_RS21925 | -
tartrate dehydrogenase | NAD+ + L-tartrate <=> H+ + NADH + Oxaloglycolate | cytosol | 1.1.1.93 | ECPA14_RS13935 and ECPA14_RS13935 | -
meso-Tartaric acid:NAD+ oxidoreductase | NAD+ + meso-Tartrate <=> H+ + NADH + Oxaloglycolate | cytosol | 1.1.1.93 | ECPA14_RS13935 and ECPA14_RS13935 | -

Genes: ECPA14_RS11750, ECPA14_RS11735, ECPA14_RS11740, ECPA14_RS11745, ECPA14_RS11890, ECPA14_RS26640, ECPA14_RS26630, ECPA14_RS26635, ECPA14_RS26650, ECPA14_RS11415, ECPA14_RS03930, 1005495.3.4942_44.peg, ECPA14_RS03935, ECPA14_RS20415, ECPA14_RS23450, ECPA14_RS13935, ECPA14_RS21930, ECPA14_RS21925, ECPA14_RS22245, ECPA14_RS03940

Subsystem: Glyoxylate and dicarboxylate metabolism